One subsystem of 2026093.4 (emmamglass/bacterialvaginosis_interactions), a genome-scale metabolic model of Bifidobacteriaceae bacterium NR016: 3 reactions and 3 genes.
The model file names no subsystems; reactions are grouped by the subsystem or pathway that their identifiers have in BiGG, VMH, KEGG or MetaCyc, so a group may be only a fragment of its pathway.
The model names genes by KEGG entries, such as gva:HMPREF0424_0114. These are probably homologs, not this organism's own genes.

1. Fructose-Bisphosphate Aldolase, Putative, EC 4.1.2.13
   Glyceraldehyde3-phosphate + Glycerone-phosphate ⇌ D-fructose-1,6-bisphosphate  (cytosol)
   Genes: gva:HMPREF0424_0114

2. carbon-monoxide,water:ferredoxin oxidoreductase, EC 1.2.7.4
   Reducedferredoxin + CO2 + 3 H+ ⇌ CO + Oxidizedferredoxin + H2O  (cytosol)
   Genes: cthm:CFE_0172

3. 5,10-methylenetetrahydromethanopterin:glycine hydroxymethyltransferase, EC 2.1.2.-, 2.1.2.1
   H4MPT + L-Serine ⇌ 5,10-Methylenetetrahydromethanopterin + H2O + Glycine  (cytosol)
   Genes: emt:CPZ25_004365

Genes: gva:HMPREF0424_0114, cthm:CFE_0172, emt:CPZ25_004365

Subsystem: Methane metabolism